Alanine and Aspartate Metabolism in an organism or community that the file does not name
Subsystem of SRR9220356.asm1 (Gibbons-Lab/2021_microbiome_course_data), a genome-scale metabolic model of an organism or community that the file does not name. It holds 11 reactions and 21 genes.
The model file names no subsystems; reactions are grouped by the subsystem or pathway that their identifiers have in BiGG, VMH, KEGG or MetaCyc, so a group may be only a fragment of its pathway.

1. Alanine racemase (ALAR), EC 5.1.1.1
   L-Alanine <-> D-Alanine  (cytosol)
   Genes: k141_51_94 or k141_64_18 or k141_98_723
   Rhea 20249, 20250; KEGG R00401; MetaNetX MNXR95693

2. D-Amino acid dehydrogenase (DAAD), EC 1.4.99.1
   D-Alanine + FAD + H2O -> FADH2 + Ammonium + Pyruvate  (cytosol)
   Genes: k141_98_722
   MetaNetX MNXR97073

3. L-alanine transaminase (ALATA_L), EC 2.6.1.2
   2-Oxoglutarate + L-Alanine <-> L-Glutamate + Pyruvate  (cytosol)
   Genes: k141_55_66 or k141_87_16 or k141_98_78
   Rhea 19453, 19454; KEGG R00258; MetaNetX MNXR95698

4. Aspartate transaminase (ASPTA), EC 2.6.1.1
   2-Oxoglutarate + L-Aspartate <-> L-Glutamate + Oxaloacetate  (cytosol)
   Genes: k141_51_91 or k141_55_66 or k141_64_136 or k141_82_39 or k141_87_16 or k141_95_84 or k141_98_394 or k141_98_78
   Rhea 21824, 21825; KEGG R00355; MetaNetX MNXR96079

5. L-asparaginase (ASNNpp), EC 3.5.1.1, 3.5.1.38, 3.5.5.4
   L-Asparagine + H2O -> L-Aspartate + Ammonium  (periplasm)
   Genes: k141_64_12 or k141_95_269
   Rhea 21016, 21017; KEGG R00485; MetaNetX MNXR96056

6. Aspartate racemase (ASPR), EC 5.1.1.13
   D-Aspartate <-> L-Aspartate  (cytosol)
   Genes: k141_64_109
   Rhea 14973, 14974; KEGG R00491; MetaNetX MNXR96097

7. Asparagine synthase (glutamine-hydrolysing) (ASNS1), EC 6.3.5.4
   L-Aspartate + ATP + L-Glutamine + H2O -> AMP + L-Asparagine + L-Glutamate + H+ + Diphosphate  (cytosol)
   Genes: k141_87_87 or k141_98_138
   Rhea 12228, 12229; KEGG R00578; MetaNetX MNXR96059

8. L-asparaginase (ASNN), EC 3.5.1.1, 3.5.1.38, 3.5.5.4
   L-Asparagine + H2O -> L-Aspartate + Ammonium  (cytosol)
   Genes: k141_64_12 or k141_87_87 or k141_95_269 or k141_98_290
   Rhea 21016, 21017; KEGG R00485; MetaNetX MNXR96056

9. Asparagine synthetase (ASNS2), EC 6.3.1.1, 6.3.5.4
   L-Aspartate + ATP + Ammonium -> AMP + L-Asparagine + H+ + Diphosphate  (cytosol)
   Genes: k141_48_210 or k141_64_12 or k141_98_138
   Rhea 11372, 11373; KEGG R00483; MetaNetX MNXR96060

10. L-aspartate oxidase (ASPO1), EC 1.4.3.16, 1.4.3.2
   L-Aspartate + H2O + O2 -> Hydrogen peroxide + Ammonium + Oxaloacetate  (cytosol)
   Genes: k141_87_181
   Rhea 19025, 19026; KEGG R00357; MetaNetX MNXR96088

11. L-aspartase (ASPT), EC 4.3.1.1
   L-Aspartate -> Fumarate + Ammonium  (cytosol)
   Genes: k141_89_113
   Rhea 16601, 16602; KEGG R00490; MetaNetX MNXR96099